One subsystem of AGORA2 Haemophilus haemolyticus M21127, a genome-scale metabolic model of Haemophilus haemolyticus M21127, version 2.01: 14 reactions and 18 genes.
Reactions are grouped by the subsystem they have in other AGORA2 strains.

1. 2-carboxybenzaldehyde dehydrogenase
   H2O + NAD+ + o-Formylbenzoic acid ⇌ 2 H+ + NADH + Phthalate  (cytoplasm)
   Genes: WP_005634647.1 or WP_005636081.1 or GGA_RS04285 or GGA_RS00195

2. Acetyl-CoA:chloramphenicol O3-acetyltransferase
   Acetyl-CoA + Chloramphenicol ⇌ Chloramphenicol 3-acetate + CoA  (cytoplasm)
   Genes: WP_005634726.1 or GGA_RS04105

3. Dichloromethane chloride-lyase (chloride-hydrolysing)
   Dichloromethane + H2O ⇌ 2 Hydrochloric Acid + formaldehyde  (cytoplasm)
   Genes: WP_005635612.1 or GGA_RS06775 or GGA_RS02005

4. formaldehyde:NAD+ oxidoreductase (mycothiol-formylating)
   formaldehyde + Mycothiol + NAD+ ⇌ H+ + NADH + S-Formylmycothiol  (cytoplasm)
   Genes: GGA_RS00195 or GGA_RS04285 or WP_005634647.1 or WP_005636081.1

5. 5-deoxy-5-fluorocytidine aminohydrolase
   5-Deoxy-5-fluorocytidine + H2O + H+ ⇌ 5-Deoxy-5-fluorouridine + Ammonium  (cytoplasm)
   Genes: GGA_RS08270

6. 5-fluorouridine monophosphate:diphosphate phospho-alpha-D-ribosyl-transferase
   5-Fluorouracil + H+ + 5-Phospho-alpha-D-ribose 1-diphosphate ⇌ 5-Fluorouridine monophosphate + Diphosphate  (cytoplasm)
   Genes: GGA_RS03835 or WP_005634852.1

7. 4-Hydroxymethylsalicylaldehyde: NAD+ Oxidoreductase
   2-Hydroxy-4-hydroxymethyl-benzaldehyde + H2O + NAD+ ⇌ 4-Hydroxymethylsalicylate + 2 H+ + NADH  (cytoplasm)
   Genes: WP_005636081.1 or WP_005634647.1 or GGA_RS00195 or GGA_RS04285

8. 1-Hydroxy-2-naphthaldehyde: NAD+ Oxidoreductase
   1-Hydroxy-2-naphthaldehyde + H2O + NAD+ ⇌ 1-Hydroxy-2-naphthoate + 2 H+ + NADH  (cytoplasm)
   Genes: GGA_RS00195 or GGA_RS04285 or WP_005636081.1 or WP_005634647.1

9. ATP:5-methyldeoxycytidine-5-phosphate phosphotransferase
   ATP + Deoxy-5-methylcytidylate ⇌ 5-Methyldeoxycytidine diphosphate + ADP  (cytoplasm)
   Genes: pyrH [WP_005628053.1]

10. 3-Methylsalicylaldehyde: NAD+ Oxidoreductase
   H2O + 2-Hydroxy-3-methylbenzaldehyde + NAD+ ⇌ 3-Methylsalicylate + 2 H+ + NADH  (cytoplasm)
   Genes: GGA_RS00195 or GGA_RS04285 or WP_005634647.1 or WP_005636081.1

11. 1-Naphthaldehyde: NAD+ Oxidoreductase
   1-Naphthaldehyde + H2O + NAD+ ⇌ alpha-Naphthoic acid + 2 H+ + NADH  (cytoplasm)
   Genes: GGA_RS00195 or GGA_RS04285 or WP_005636081.1 or WP_005634647.1

12. 2-Naphthaldehyde: NAD+ Oxidoreductase
   2-Naphthaldehyde + H2O + NAD+ ⇌ beta-Naphthoic acid + 2 H+ + NADH  (cytoplasm)
   Genes: WP_005636081.1 or WP_005634647.1 or GGA_RS04285 or GGA_RS00195

13. 6-thioinosine 5-monophosphate:NAD+ oxidoreductase
   6-Thioinosine 5-monophosphate + H2O + NAD+ ⇌ 6-Thioxanthine 5-monophosphate + H+ + NADH  (cytoplasm)
   Genes: WP_005635565.1

14. ATP:viomycin O-phosphotransferase
   ATP + Viomycin ⇌ ADP + H+ + O-Phosphoviomycin  (cytoplasm)
   Genes: DQN30_RS00740 [WP_005635165.1] or WP_005635192.1 or GGA_RS02945 or WP_005632144.1

Genes: WP_005634647.1, WP_005636081.1, GGA_RS04285, GGA_RS00195, WP_005634726.1, GGA_RS04105, WP_005635612.1, GGA_RS06775, GGA_RS02005, GGA_RS08270, GGA_RS03835, WP_005634852.1, pyrH, WP_005635565.1, DQN30_RS00740, WP_005635192.1, GGA_RS02945, WP_005632144.1

Subsystem: Xenobiotics metabolism